Nocardia farcinica IFM 10152 SEED model (ModelSEED/ProjectNotebooks): Threonine and Homoserine Biosynthesis
Organism: Nocardia farcinica IFM 10152
4 reactions and 4 genes.

1. L-Homoserine:NAD+ oxidoreductase (rxn01301), EC 1.1.1.3
   NAD + L-Homoserine <-> NADH + H+ + L-Aspartate4-semialdehyde  (cytosol)
   Genes: peg.1084

2. O-Phospho-L-homoserine phospho-lyase (adding water) (rxn01069), EC 4.2.3.1
   H2O + O-Phospho-L-homoserine -> Phosphate + H+ + L-Threonine  (cytosol)
   Genes: peg.1085

3. ATP:L-aspartate 4-phosphotransferase (rxn00337), EC 2.7.2.4
   ATP + L-Aspartate + H+ <-> ADP + 4-Phospho-L-aspartate  (cytosol)
   Genes: peg.389

4. L-Aspartate-4-semialdehyde:NADP+ oxidoreductase (phosphorylating) (rxn01643), EC 1.2.1.11
   NADPH + 4-Phospho-L-aspartate -> NADP + Phosphate + L-Aspartate4-semialdehyde  (cytosol)
   Genes: peg.390